Cellular response to anaerobic conditions in Saccharomyces cerevisiae S288C
Subsystem of Model Exported from COBRA Toolbox (hongzhonglu/yeast_GEM_multi_omics_analysis), a genome-scale metabolic model of Saccharomyces cerevisiae S288C. It holds 3 reactions and 2 genes.

1. soluble fumarate reductase (r_0455)
   FADH2 + fumarate <=> FAD + H+ + succinate  (cytoplasm)
   Genes: FRD1
   Note: model.S(601,351) curated (PR #222)

2. fumarate reductase (FMN) (r_1000)
   FMNH2 + fumarate <=> FMN + H+ + succinate  (cytoplasm)
   Genes: FRD1
   Note: MetaNetX ID curated (PR #220) | alternative MetaNetX ID MNXR99636 (PR #220) | model.S(601,767) curated (PR #222)

3. succinate:NAD+ oxidoreductase (r_4264)
   fumarate + H+ + NADH => NAD + succinate  (cytoplasm)
   Genes: OSM1
   Note: added after new annotation (PR #142) | rxnDirection curated (PR #227)